Organism: Rattus norvegicus
Category: Metabolic
Propagated by homology from PW020637

Description
A triglyceride (TG, triacylglycerol, TAG, or triacylglyceride) is an ester derived from glycerol and three fatty acids. Triglycerides are the main constituents of body fat in humans and other animals, as well as vegetable fat. They are also present in the blood to enable the bidirectional transference of adipose fat and blood glucose from the liver, and are a major component of human skin oils. (Wikipedia) De novo biosynthesis of triglycerides is also known as the phosphatidic acid pathway, and it is mainly associated with the liver and adipose tissue. All membrane-localized enzymes are coloured dark green in the image. First, dihydroxyacetone phosphate (or glycerone phosphate) from glycolysis is used by the cytosolic enzyme glycerol-3-phosphate dehydrogenase [NAD(+)] to synthesize sn-glycerol 3-phosphate. Second, the mitochondrial outer membrane enzyme glycerol-3-phosphate acyltransferase esterifies an acyl-group to the sn-1 position of sn-glycerol 3-phosphate to form 1-acyl-sn-glycerol 3-phosphate (lysophosphatidic acid or LPA). The next three steps are localized to the endoplasmic reticulum membrane. The enzyme 1-acyl-sn-glycerol-3-phosphate acyltransferase converts LPA into phosphatidic acid (1,2-diacyl-sn-glycerol 3-phosphate) by esterifying an acyl-group to the sn-2 position of the glycerol backbone. Next, magnesium-dependent phosphatidate phosphatase catalyzes the conversion of phosphatidic acid into diacylglycerol. Last, the enzyme diacylglycerol O-acyltransferase synthesizes triacylglycerol from diacylglycerol and a fatty acyl-CoA.

Reactions among these elements
1. Dihydroxyacetone phosphate + NADH => Glycerol 3-phosphate + NAD; catalysed by Glycerol-3-phosphate dehydrogenase [NAD(+)], cytoplasmic
2. Docosanoyl-CoA + Glycerol 3-phosphate => Coenzyme A + LysoPA(22:0/0:0); catalysed by Glycerol-3-phosphate acyltransferase (Gpat2)
3. LysoPA(22:0/0:0) + Meadoyl-CoA => Coenzyme A + PA(22:0/20:3(5Z,8Z,11Z)); catalysed by 1-Acyl-sn-glycerol-3-phosphate acyltransferase
4. PA(22:0/20:3(5Z,8Z,11Z)) + Water => DG(22:0/20:3(5Z,8Z,11Z)/0:0) + Phosphate; catalysed by Phosphatidate phosphatase
5. DG(22:0/20:3(5Z,8Z,11Z)/0:0) + Clupanodonoyl-CoA => TG(22:0/20:3(5Z,8Z,11Z)/22:5(7Z,10Z,13Z,16Z,19Z)) + Coenzyme A; catalysed by Diacylglycerol O-acyltransferase

Proteins
Glycerol-3-phosphate dehydrogenase [NAD(+)], cytoplasmic (Gpd1, Q5I0F4)

Metabolites
Clupanodonoyl-CoA; Coenzyme A; DG(22:0/20:3(5Z,8Z,11Z)/0:0); Dihydroxyacetone phosphate; Docosanoyl-CoA; Glycerol 3-phosphate; Hydrogen Ion; LysoPA(22:0/0:0); Meadoyl-CoA; NAD; NADH; PA(22:0/20:3(5Z,8Z,11Z)); Phosphate; TG(22:0/20:3(5Z,8Z,11Z)/22:5(7Z,10Z,13Z,16Z,19Z)); Water

Pathway: De Novo Triacylglycerol Biosynthesis TG(22:0/20:3(5Z,8Z,11Z)/22:5(7Z,10Z,13Z,16Z,19Z)) (PW171283)